Mergem of draft translated to metanetx (mergem v1.1.0) (natJimenez/eukaryo_methods): genome-scale metabolic model of an organism or community that the file does not name (continued)
- GDP-D-rhamnose biosynthesis: 2, 2
- GDP-6-deoxy-D-talose biosynthesis: 2, 2
- UDP-alpha-D-glucose biosynthesis I: 2, 6
- trehalose degradation II (cytosolic): 2, 9
- GDP-glucose biosynthesis: 2, 12
- trehalose degradation V: 2, 12
- sorbitol biosynthesis II: 2, 3
- N-acetylglucosamine degradation I: 2, 4
- L-ascorbate biosynthesis IV (animals, D-glucuronate pathway): 2, 3
- glutaminyl-tRNAgln biosynthesis via transamidation: 2, 4
- L-asparagine biosynthesis III (tRNA-dependent): 2, 4
- glutathione biosynthesis: 2, 3
- glycerol degradation I: 2, 8
- creatine biosynthesis: 2, 2
- glycogen biosynthesis I (from ADP-D-Glucose): 2, 6
- glycerophosphodiester degradation: 2, 10
- methylglyoxal degradation I: 2, 2
- mono-trans, poly-cis decaprenyl phosphate biosynthesis: 2, 17
- preQ0 biosynthesis: 2, 2
- guanine and guanosine salvage: 2, 5
- L-methionine biosynthesis I: 2, 2
- ferrichrome A biosynthesis: 2, 4
- taurine biosynthesis I: 2, 8
- taurine biosynthesis II: 2, 6
- UDP-N-acetyl-D-galactosamine biosynthesis III: 2, 3
- UDP-N-acetyl-D-glucosamine biosynthesis I: 2, 3
- traumatin and (Z)-3-hexen-1-yl acetate biosynthesis: 2, 1
- fatty acid biosynthesis (plant mitochondria): 2, 2
- fatty acid biosynthesis initiation I: 2, 5
- mannitol degradation II: 2, 7
- 1,5-anhydrofructose degradation: 2, 7
- beta-1,4-D-mannosyl-N-acetyl-D-glucosamine degradation: 2, 4
- beta-(1,4)-mannan degradation: 2, 4
- formaldehyde oxidation VII (THF pathway): 2, 6
- phosphatidylinositol biosynthesis I (bacteria): 2, 20
- myo-inositol biosynthesis: 2, 5
- NAD phosphorylation and transhydrogenation: 2, 6
- NAD phosphorylation and dephosphorylation: 2, 6
- mitochondrial NADPH production (yeast): 2, 39
- aerobic respiration III (alternative oxidase pathway): 2, 42
- Fe(II) oxidation: 2, 47
- L-ornithine degradation II (Stickland reaction): 2, 3
- L-cysteine biosynthesis IX (Trichomonas vaginalis): 2, 2
- cardiolipin biosynthesis I: 2, 2
- cardiolipin biosynthesis III: 2, 2
- phosphatidylglycerol biosynthesis II (non-plastidic): 2, 2
- cardiolipin biosynthesis II: 2, 2
- phosphatidylglycerol biosynthesis I (plastidic): 2, 2
- phenylethanol biosynthesis: 2, 12
- phosphatidylethanolamine biosynthesis I: 2, 6
- glycogen biosynthesis III (from alpha-maltose 1-phosphate): 2, 6
- pyridoxal 5'-phosphate biosynthesis I: 2, 3
- allopregnanolone biosynthesis: 2, 4
- heme b biosynthesis II (oxygen-independent): 2, 2
- pseudouridine degradation: 2, 5
- pyruvate fermentation to acetate V: 2, 6
- glycerol-3-phosphate to fumarate electron transfer: 2, 8
- canavanine biosynthesis: 2, 3
- L-phenylalanine degradation III: 2, 11
- ceramide degradation: 2, 6
- spermine and spermidine degradation III: 2, 2
- retinoate biosynthesis I: 2, 31
- long chain fatty acid ester synthesis (engineered): 2, 19
- lipoate biosynthesis and incorporation III (Bacillus): 2, 3
- epoxysqualene biosynthesis: 2, 4
- L-proline degradation I: 2, 3
- ubiquinol-6 biosynthesis from 4-aminobenzoate (yeast): 2, 2
- [2Fe-2S] iron-sulfur cluster biosynthesis: 2, 1
- methylwyosine biosynthesis: 2, 4
- phospholipid remodeling (phosphatidate, yeast): 2, 56
- phospholipid remodeling (phosphatidylcholine, yeast): 2, 42
- protein O-[N-acetyl]-glucosylation: 2, 4
- sphingolipid biosynthesis (mammals): 2, 10
- sphingomyelin metabolism: 2, 10
- gliotoxin biosynthesis: 2, 5
- nitrate reduction X (dissimilatory, periplasmic): 2, 13
- protein NEDDylation: 2, 3
- ophthalmate biosynthesis: 2, 3
- ergosterol biosynthesis II: 2, 4
- 15-epi-lipoxin biosynthesis: 2, 1
- formaldehyde oxidation II (glutathione-dependent): 2, 5
- phytate degradation I: 2, 1
- L-histidine degradation V: 2, 11
- guanosine nucleotides degradation I: 2, 21
- L-threonine degradation V: 2, 3
- L-phenylalanine degradation I (aerobic): 2, 6
- ubiquinol-6 biosynthesis from 4-hydroxybenzoate (eukaryotic): 2, 2
- ubiquinol-7 biosynthesis (prokaryotic): 2, 2
- ubiquinol-7 biosynthesis (eukaryotic): 2, 2
- sporopollenin precursors biosynthesis: 2, 18
- (S)-reticuline biosynthesis II: 2, 4
- lipoate biosynthesis and incorporation II: 2, 2
- lipoate biosynthesis and incorporation I: 2, 3
- betaxanthin biosynthesis: 2, 6
- cholesterol biosynthesis III (via desmosterol): 2, 3
- progesterone biosynthesis: 2, 7
- aromatic biogenic amine degradation (bacteria): 2, 22
- thiamine diphosphate biosynthesis III (Staphylococcus): 2, 2
- thiamine diphosphate biosynthesis IV (eukaryotes): 2, 2
- thiamine salvage IV (yeast): 2, 2
- spermine biosynthesis: 2, 6
- spermidine biosynthesis I: 2, 4
- creatinine degradation I: 2, 2
- creatinine degradation II: 2, 2
- L-malate degradation II: 1, 5
- L-carnitine degradation III: 1, 5
- ammonia oxidation IV (autotrophic ammonia oxidizers): 1, 9
- L-tryptophan degradation XII (Geobacillus): 1, 1
- gamma-butyrobetaine degradation: 1, 1
- CMP-N-glycoloylneuraminate biosynthesis: 1, 1
- photosynthesis light reactions: 1, 1
- 2,4-dinitrotoluene degradation: 1, 1
- arsenic detoxification (mammals): 1, 2
- butanol and isobutanol biosynthesis (engineered): 1, 1
- ascorbate glutathione cycle: 1, 3
- ascorbate recycling (cytosolic): 1, 3
- 2-methylcitrate cycle I: 1, 1
- phosphatidylcholine biosynthesis VII: 1, 6
- protein O-mannosylation II (mammals, core M1 and core M2): 1, 3
- protein O-mannosylation I (yeast): 1, 3
- plastoquinol-9 biosynthesis II: 1, 1
- alpha-dystroglycan glycosylation: 1, 1
- phosphatidylinositol biosynthesis II (eukaryotes): 1, 2
- fatty acid biosynthesis initiation II: 1, 1
- superpathway of fatty acid biosynthesis initiation (E. coli): 1, 1
- fatty acid biosynthesis initiation III: 1, 1
- tRNA splicing I: 1, 1
- tRNA splicing II: 1, 1
- protein N-glycosylation processing phase (yeast): 1, 1
- N-acetyl-D-galactosamine degradation: 1, 2
- D-galactosamine and N-acetyl-D-galactosamine degradation: 1, 2
- vitamin E biosynthesis (tocopherols): 1, 1
- plastoquinol-9 biosynthesis I: 1, 1
- 2-amino-3-hydroxycyclopent-2-enone biosynthesis: 1, 3
- S-methyl-5'-thioadenosine degradation II: 1, 2
- S-methyl-5-thio-alpha-D-ribose 1-phosphate degradation II: 1, 1
- cis-genanyl-CoA degradation: 1, 5
- acetate conversion to acetyl-CoA: 1, 5
- acetoacetate degradation (to acetyl CoA): 1, 8
- acetyl-CoA fermentation to butanoate: 1, 8
- pyruvate fermentation to acetone: 1, 8
- isopropanol biosynthesis (engineered): 1, 8
- L-lysine fermentation to acetate and butanoate: 1, 8
- polyhydroxybutanoate biosynthesis: 1, 8
- jadomycin biosynthesis: 1, 3
- orcinol degradation: 1, 1
- phosphate acquisition: 1, 11
- itaconate biosynthesis I: 1, 1
- adenine and adenosine salvage VI: 1, 1
- adenine and adenosine salvage II: 1, 2
- L-threonine degradation II: 1, 1
- glycine biosynthesis III: 1, 4
- L-alanine degradation III: 1, 2
- L-alanine biosynthesis II: 1, 2
- ethanolamine utilization: 1, 9
- acetylene degradation: 1, 9
- ethanol degradation I: 1, 9
- pyruvate fermentation to ethanol II: 1, 9
- pyruvate fermentation to ethanol I: 1, 9
- pyruvate fermentation to ethanol III: 1, 9
- acetaldehyde biosynthesis I: 1, 9
- allantoin degradation to ureidoglycolate I (urea producing): 1, 1
- Starch and sucrose metabolism: 1, 2
- melibiose degradation: 1, 2
- 2-amino-3-carboxymuconate semialdehyde degradation to 2-hydroxypentadienoate: 1, 1
- putrescine biosynthesis II: 1, 1
- L-arginine degradation IV (arginine decarboxylase/agmatine deiminase pathway): 1, 1
- arginine dependent acid resistance: 1, 1
- L-arginine degradation VII (arginase 3 pathway): 1, 2
- L-arginine degradation V (arginine deiminase pathway): 1, 2
- beta-carboline biosynthesis: 1, 3
- hydroxycinnamic acid serotonin amides biosynthesis: 1, 3
- L-asparagine biosynthesis I: 1, 2
- L-aspartate degradation I: 1, 2
- L-aspartate biosynthesis: 1, 2
- L-glutamate degradation II: 1, 2
- L-asparagine degradation I: 1, 3
- superpathway of L-aspartate and L-asparagine biosynthesis: 1, 3
- beta-alanine biosynthesis III: 1, 3
- acetyl-CoA biosynthesis III (from citrate): 1, 4
- ATP biosynthesis: 1, 19
- glycine betaine biosynthesis III (plants): 1, 2
- choline degradation IV: 1, 2
- glycine betaine biosynthesis II (Gram-positive bacteria): 1, 2
- beta-D-glucuronide and D-glucuronate degradation: 1, 3
- L-isoleucine biosynthesis III: 1, 2
- L-isoleucine biosynthesis V: 1, 2
- L-isoleucine degradation II: 1, 2
- L-isoleucine biosynthesis I (from threonine): 1, 2
- L-isoleucine biosynthesis IV: 1, 2
- L-isoleucine biosynthesis II: 1, 2
- L-leucine degradation IV (Stickland reaction): 1, 2
- L-leucine biosynthesis: 1, 2
- L-leucine degradation III: 1, 2
- L-valine biosynthesis: 1, 2
- L-valine degradation II: 1, 2
- L-alanine biosynthesis I: 1, 2
- 3-chlorocatechol degradation II (ortho): 1, 1
- 4-chlorocatechol degradation: 1, 1
- carnosine biosynthesis: 1, 2
- methanol oxidation to formaldehyde IV: 1, 2
- CDP-diacylglycerol biosynthesis II: 1, 3
- CDP-diacylglycerol biosynthesis III: 1, 3
- itaconate degradation: 1, 1
- creatine-phosphate biosynthesis: 1, 6
- L-cysteine biosynthesis III (from L-homocysteine): 1, 1
- hydrogen sulfide biosynthesis I: 1, 2
- pyrimidine nucleobases salvage II: 1, 1
- pyrimidine ribonucleosides salvage III: 1, 1
- pyrimidine ribonucleosides salvage II: 1, 5
- arsenite oxidation I (respiratory): 1, 14
- methylglyoxal degradation VI: 1, 2
- ribitol degradation: 1, 1
- D-arabinose degradation II: 1, 1
- D-xylose degradation III: 1, 2
- hypusine biosynthesis: 1, 1
- 1,4-dichlorobenzene degradation: 1, 1
- tetrahydrofolate biosynthesis: 1, 1
- vancomycin resistance I: 1, 1
- eumelanin biosynthesis: 1, 4
- dTDP-L-rhamnose biosynthesis: 1, 1
- dTDP-N-acetylthomosamine biosynthesis: 1, 1
- dTDP-4-O-demethyl-beta-L-noviose biosynthesis: 1, 1
- dTDP-3-acetamido-alpha-D-fucose biosynthesis: 1, 1
- dTDP-3-acetamido-3,6-dideoxy-alpha-D-glucose biosynthesis: 1, 1
- dTDP-L-daunosamine biosynthesis: 1, 1
- dTDP-D-beta-fucofuranose biosynthesis: 1, 1
- dTDP-D-desosamine biosynthesis: 1, 1
- dTDP-L-megosamine biosynthesis: 1, 1
- dTDP-D-olivose, dTDP-D-oliose and dTDP-D-mycarose biosynthesis: 1, 1
- dTDP-beta-L-digitoxose biosynthesis: 1, 1
- dTDP-D-ravidosamine and dTDP-4-acetyl-D-ravidosamine biosynthesis: 1, 1
- dTDP-L-olivose biosynthesis: 1, 1
- dTDP-D-forosamine biosynthesis: 1, 1
- dTDP-beta-L-4-epi-vancosamine biosynthesis: 1, 1
- dTDP-alpha-D-mycaminose biosynthesis: 1, 1
- dTDP-N-acetylviosamine biosynthesis: 1, 1
- dTDP-6-deoxy-alpha-D-allose biosynthesis: 1, 1
- dTDP-L-mycarose biosynthesis: 1, 1
- fatty acid beta-oxidation III (unsaturated, odd number): 1, 4
- estradiol biosynthesis I (via estrone): 1, 19
- polyphosphate metabolism: 1, 5
- flavin biosynthesis IV (mammalian): 1, 1
- flavin biosynthesis II (archaea): 1, 1
- flavin biosynthesis I (bacteria and plants): 1, 1
- flavin biosynthesis III (fungi): 1, 1
- paspaline biosynthesis: 1, 4
- plaunotol biosynthesis: 1, 4
- brassicicene C biosynthesis: 1, 4
- ophiobolin F biosynthesis: 1, 4
- fusicoccin A biosynthesis: 1, 4
- geranylgeranyl diphosphate biosynthesis: 1, 4
- quercetin sulfate biosynthesis: 1, 1
- sucrose degradation VII (sucrose 3-dehydrogenase): 1, 7
- sucrose degradation I (sucrose phosphotransferase): 1, 7
- mannitol cycle: 1, 7
- 4-aminobutanoate degradation III: 1, 1
- 4-aminobutanoate degradation V: 1, 1
- 4-aminobutanoate degradation II: 1, 1
- glycine biosynthesis II: 1, 1
- GDP-L-colitose biosynthesis: 1, 1
- GDP-L-fucose biosynthesis I (from GDP-D-mannose): 1, 1
- GDP-mycosamine biosynthesis: 1, 1
- GDP-D-perosamine biosynthesis: 1, 1
- D-galactarate degradation I: 1, 1
- D-glucarate degradation I: 1, 1
- glycolate and glyoxylate degradation I: 1, 1
- 2-O-alpha-mannosyl-D-glycerate degradation: 1, 1
- trehalose degradation IV: 1, 7
- trehalose degradation I (low osmolarity): 1, 7
- D-gluconate degradation: 1, 1
- L-idonate degradation: 1, 1
- L-ascorbate biosynthesis VI (engineered pathway): 1, 2
- glucose degradation (oxidative): 1, 2
- L-glutamine degradation I: 1, 3
- ammonia assimilation cycle II: 1, 3
- nitrate reduction VI (assimilatory): 1, 3
- nitrate reduction V (assimilatory): 1, 3
- ammonia assimilation cycle I: 1, 3
- nitrate reduction II (assimilatory): 1, 3
- L-glutamine biosynthesis I: 1, 3
- ergothioneine biosynthesis I (bacteria): 1, 2
- homoglutathione biosynthesis: 1, 2
- L-glutamate degradation IX (via 4-aminobutanoate): 1, 5
- glycerol degradation II: 1, 1
- cylindrospermopsin biosynthesis: 1, 1
- guadinomine B biosynthesis: 1, 1
- glycine betaine biosynthesis IV (from glycine): 1, 2
- glycine betaine biosynthesis V (from glycine): 1, 2
- glycine biosynthesis I: 1, 2
- viridicatumtoxin biosynthesis: 1, 14
- ipsdienol biosynthesis: 1, 14
- geranyl diphosphate biosynthesis: 1, 14
- linalool biosynthesis I: 1, 14
- (3S)-linalool biosynthesis: 1, 14
- (3R)-linalool biosynthesis: 1, 14
- tetrahydromonapterin biosynthesis: 1, 1
- 6-hydroxymethyl-dihydropterin diphosphate biosynthesis I: 1, 1
- 6-hydroxymethyl-dihydropterin diphosphate biosynthesis IV (Plasmodium): 1, 1
- guanine and guanosine salvage II: 1, 2
- heme a biosynthesis: 1, 1
- histamine biosynthesis: 1, 2
- acyl carrier protein activation: 1, 2
- acyl carrier protein metabolism: 1, 2
- L-methionine biosynthesis III: 1, 1
- L-methionine biosynthesis IV: 1, 1
- mevalonate degradation: 1, 2
- methylerythritol phosphate pathway I: 1, 3
- methylerythritol phosphate pathway II: 1, 3
- CMP-legionaminate biosynthesis I: 1, 1
- pyruvate fermentation to lactate: 1, 10
- L-arabinose degradation II: 1, 1
- lanosterol biosynthesis: 1, 1
- divinyl ether biosynthesis II: 1, 1
- mupirocin biosynthesis: 1, 1
- glycolate and glyoxylate degradation II: 1, 1
- D-xylose degradation IV: 1, 1
- L-arabinose degradation IV: 1, 1
- mannitol biosynthesis: 1, 1
- D-mannose degradation I: 1, 1
- conversion of succinate to propanoate: 1, 1
- S-methyl-L-methionine cycle: 1, 1
- mycothiol biosynthesis: 1, 1
- di-myo-inositol phosphate biosynthesis: 1, 1
- UDP-alpha-D-glucuronate biosynthesis (from myo-inositol): 1, 1
- N-acetylglucosamine degradation II: 1, 1
- heparan sulfate degradation: 1, 1
- heparin degradation: 1, 1
- NADH to cytochrome bd oxidase electron transfer I: 1, 38
- NADH to cytochrome bo oxidase electron transfer I: 1, 38
- menaquinol-4 biosynthesis II: 1, 36
- NAD salvage pathway III (to nicotinamide riboside): 1, 2
- N-acetylneuraminate and N-acetylmannosamine degradation I: 1, 2
- ammonia oxidation II (anaerobic): 1, 2
- nitrate reduction VII (denitrification): 1, 2
- nitrite-dependent anaerobic methane oxidation: 1, 2
- nitrifier denitrification: 1, 2
- L-citrulline degradation: 1, 1
- putrescine biosynthesis III: 1, 6
- superpathway of ornithine degradation: 1, 6
- superpathway of coenzyme A biosynthesis III (mammals): 1, 4
- phosphopantothenate biosynthesis I: 1, 4
- phosphopantothenate biosynthesis II: 1, 4
- starch degradation V: 1, 5
- glucosylglycerol biosynthesis: 1, 5
- starch degradation III: 1, 5
- streptomycin biosynthesis: 1, 5
- chitin biosynthesis: 1, 5
- digitoxigenin biosynthesis: 1, 2
- protein citrullination: 1, 6
- PRPP biosynthesis: 1, 5
- Methanobacterium thermoautotrophicum biosynthetic metabolism: 1, 1
- superpathway of glycolysis, pyruvate dehydrogenase, TCA, and glyoxylate bypass: 1, 2
- pyruvate fermentation to acetate II: 1, 2
- rutin degradation: 1, 1
- nicotine biosynthesis: 1, 1
- superpathway of nicotine biosynthesis: 1, 1
- 3-methylthiopropanoate biosynthesis: 1, 2
- sulfide oxidation I (to sulfur globules): 1, 1
- hydrogen to fumarate electron transfer: 1, 4
- NADH to fumarate electron transfer: 1, 4
- ribose phosphorylation: 1, 1
- Pyrimidine metabolism: 1, 5
- 5-nitroanthranilate degradation: 1, 1
- gentisate degradation I: 1, 1
- phosphatidylserine biosynthesis I: 1, 2
- sorgoleone biosynthesis: 1, 9
- L-phenylalanine degradation VI (Stickland reaction): 1, 2
- L-phenylalanine biosynthesis I: 1, 2
- L-phenylalanine degradation II (anaerobic): 1, 2
- L-dopa degradation: 1, 3
- alpha-tocopherol degradation: 1, 12
- homocarnosine biosynthesis: 1, 2
- 8-oxo-(d)GTP detoxification I: 1, 2
- coenzyme M biosynthesis II: 1, 2
- sulfolactate degradation III: 1, 2
- (R)-cysteate degradation: 1, 2
- poly-hydroxy fatty acids biosynthesis: 1, 11
- tRNA-uridine 2-thiolation (cytoplasmic): 1, 2
- 4-oxopentanoate degradation: 1, 8
- selenate reduction: 1, 4
- lipoate salvage II: 1, 1
- jasmonic acid biosynthesis: 1, 1
- phosphatidylethanolamine biosynthesis III: 1, 2
- phosphatidylserine biosynthesis II: 1, 2
- tunicamycin biosynthesis: 1, 15
- indole glucosinolate activation (herbivore attack): 1, 1
- indole-3-acetate biosynthesis V (bacteria and fungi): 1, 1
- ethylene biosynthesis II (microbes): 1, 1
- baicalein degradation (hydrogen peroxide detoxification): 1, 3
- Escherichia coli serotype O:86 O antigen biosynthesis: 1, 3
- N6-L-threonylcarbamoyladenosine37-modified tRNA biosynthesis: 1, 4
- L-lysine degradation X: 1, 1
- L-lysine degradation IV: 1, 1
- (5R)-carbapenem carboxylate biosynthesis: 1, 2
- nitrate reduction IX (dissimilatory): 1, 4
- glycerol-3-phosphate to hydrogen peroxide electron transport: 1, 4
- nitrate reduction I (denitrification): 1, 2
- N-acetylneuraminate and N-acetylmannosamine degradation II: 1, 3
- L-cysteine biosynthesis II (tRNA-dependent): 1, 4
- tRNA-uridine 2-thiolation (mammalian mitochondria): 1, 2
- quinoxaline-2-carboxylate biosynthesis: 1, 1
- 3-hydroxyquinaldate biosynthesis: 1, 1
- justicidin B biosynthesis: 1, 3
- sesamin biosynthesis: 1, 3
- matairesinol biosynthesis: 1, 3
- cholesterol degradation to androstenedione II (cholesterol dehydrogenase): 1, 2
- nocardicin A biosynthesis: 1, 17
- protein S-nitrosylation and denitrosylation: 1, 4
- formate to nitrite electron transfer: 1, 9
- protein SAMPylation and SAMP-mediated thiolation: 1, 2
- ricinoleate biosynthesis: 1, 3
- petrobactin biosynthesis: 1, 2
- ceramide degradation by alpha-oxidation: 1, 5
- beta-alanine degradation I: 1, 1
- myo-inositol degradation I: 1, 1
- canavanine degradation: 1, 2
- glutamate removal from folates: 1, 1
- diacylglycerol biosynthesis (PUFA enrichment in oilseed): 1, 3
- beta-alanine betaine biosynthesis: 1, 2
- L-asparagine degradation II: 1, 2
- glutathione degradation (DUG pathway-yeast): 1, 2
- polyhydroxydecanoate biosynthesis: 1, 1
- GDP-L-galactose biosynthesis: 1, 1
- L-ascorbate biosynthesis II (L-gulose pathway): 1, 1
- 2-oxobutanoate degradation I: 1, 1
- long-chain fatty acid activation: 1, 15
- alkane biosynthesis II: 1, 15
- N-methyl-Δ1-pyrrolinium cation biosynthesis: 1, 2
- acetone degradation I (to methylglyoxal): 1, 67
- acetone degradation III (to propane-1,2-diol): 1, 67
- betanidin degradation: 1, 3
- beta-alanine biosynthesis IV: 1, 2
- 3,5-dimethoxytoluene biosynthesis: 1, 3
- all-trans-decaprenyl diphosphate biosynthesis: 1, 2
- palmitate biosynthesis II (type II fatty acid synthase): 1, 15
- cutin biosynthesis: 1, 18
- suberin monomers biosynthesis: 1, 18
- 3,5-dichlorocatechol degradation: 1, 1
- 3-chlorocatechol degradation I (ortho): 1, 1
- 4,5-dichlorocatechol degradation: 1, 1
- 3,4,6-trichlorocatechol degradation: 1, 1
- acrylate degradation: 1, 1
- queuosine biosynthesis: 1, 2
- methylglyoxal degradation III: 1, 11
- detoxification of reactive carbonyls in chloroplasts: 1, 11
- candicidin biosynthesis: 1, 4
- CO2 fixation into oxaloacetate (anaplerotic): 1, 14
- cyanate degradation: 1, 14
- peptidoglycan recycling II: 1, 1
- glycerol-3-phosphate to cytochrome bo oxidase electron transfer: 1, 4
- fucose degradation: 1, 1
- NADH to cytochrome bd oxidase electron transfer II: 1, 36
- nitrate reduction VIIIb (dissimilatory): 1, 36
- NADH to cytochrome bo oxidase electron transfer II: 1, 36
- cis-zeatin biosynthesis: 1, 2
- proline to cytochrome bo oxidase electron transfer: 1, 2
- prenylated FMNH2 biosynthesis: 1, 6
- caffeine degradation III (bacteria, via demethylation): 1, 6
- theophylline degradation: 1, 6
- guaiacol biosynthesis: 1, 3
- mycolate biosynthesis: 1, 2
- ergosterol biosynthesis I: 1, 2
- ubiquinol-6 bypass biosynthesis (eukaryotic): 1, 1
- phosphatidylcholine biosynthesis IV: 1, 1
- bupropion degradation: 1, 67
- betaxanthin biosynthesis (via dopamine): 1, 3
- hypotaurine degradation: 1, 19
- L-tyrosine biosynthesis IV: 1, 5
- anandamide degradation: 1, 1
- cuticular wax biosynthesis: 1, 4
- ethylene biosynthesis I (plants): 1, 2
- 2'-deoxymugineic acid phytosiderophore biosynthesis: 1, 2
- S-adenosyl-L-methionine biosynthesis: 1, 2
- sedoheptulose bisphosphate bypass: 1, 5
- L-cysteine biosynthesis VII (from S-sulfo-L-cysteine): 1, 1
- D-cycloserine biosynthesis: 1, 1
- superpathway of polyamine biosynthesis II: 1, 4
- pyruvate fermentation to acetate VI: 1, 4
- succinate to cytochrome bo oxidase electron transfer: 1, 4
- succinate to cytochrome bd oxidase electron transfer: 1, 4
- 4-aminobutanoate degradation IV: 1, 2
- N-methylpyrrolidone degradation: 1, 2
- assimilatory sulfate reduction II: 1, 4
- assimilatory sulfate reduction III: 1, 4
- sulfite oxidation III: 1, 4
- dissimilatory sulfate reduction II (to thiosulfate): 1, 4
- dissimilatory sulfate reduction I (to hydrogen sufide)): 1, 4
- sulfite oxidation II: 1, 1
- sulfite oxidation IV: 1, 1
- ethylene biosynthesis III (microbes): 1, 3
- thiamine salvage III: 1, 1
- thiamine triphosphate metabolism: 1, 1
- acyl-CoA hydrolysis: 1, 21
- thioredoxin pathway: 1, 10
- thiosulfate disproportionation IV (rhodanese): 1, 2
- L-threonine degradation IV: 1, 3
- glycine biosynthesis IV: 1, 3
- trans-3-hydroxy-L-proline degradation: 1, 1
- indole-3-acetate biosynthesis VI (bacteria): 1, 2
- L-tryptophan degradation IV (via indole-3-lactate): 1, 2
- L-tryptophan degradation XIII (Stickland reaction): 1, 2
- L-tryptophan degradation VIII (to tryptophol): 1, 2
- rosmarinic acid biosynthesis II: 1, 1
- betalamic acid biosynthesis: 1, 1
- 4-hydroxyphenylpyruvate biosynthesis: 1, 3
- L-tyrosine biosynthesis I: 1, 3
- L-tyrosine degradation III: 1, 3
- L-tyrosine degradation IV (to 4-methylphenol): 1, 3
- rosmarinic acid biosynthesis I: 1, 3
- L-tyrosine degradation V (Stickland reaction): 1, 3
- 4-hydroxybenzoate biosynthesis I (eukaryotes): 1, 3
- L-tyrosine degradation II: 1, 3
- atromentin biosynthesis: 1, 3
- methanofuran biosynthesis: 1, 3
- salidroside biosynthesis: 1, 3
- octopamine biosynthesis: 1, 3
- Amaryllidacea alkaloids biosynthesis: 1, 3
- hydroxycinnamic acid tyramine amides biosynthesis: 1, 3
- UDP-alpha-D-xylose biosynthesis: 1, 1
- UDP-N-acetyl-alpha-D-mannosaminouronate biosynthesis: 1, 1
- poly(glycerol phosphate) wall teichoic acid biosynthesis: 1, 1
- poly(3-O-beta-D-glucopyranosyl-N-acetylgalactosamine 1-phosphate) wall teichoic acid biosynthesis: 1, 1
- colanic acid building blocks biosynthesis: 1, 2
- UDP-alpha-D-galactose biosynthesis: 1, 2
- mycolyl-arabinogalactan-peptidoglycan complex biosynthesis: 1, 2
- superpathway of UDP-glucose-derived O-antigen building blocks biosynthesis: 1, 2
- teichuronic acid biosynthesis (B. subtilis 168): 1, 1
- UDP-alpha-D-glucuronate biosynthesis (from UDP-glucose): 1, 1
- pyrimidine nucleobases salvage I: 1, 1
- 3,8-divinyl-chlorophyllide a biosynthesis II (anaerobic): 1, 1
- xanthine and xanthosine salvage: 1, 3
- D-arabitol degradation: 1, 1
- D-xylose degradation I: 1, 1